One subsystem of filtered-Reactions.tbl (DriesClose/Validation-PaRMMoSaHN), a genome-scale metabolic model of an organism or community that the file does not name: 25 reactions and 5 genes.

- CoA + 3-Oxoadipyl-CoA → Acetyl-CoA + Succinyl-CoA in the cytosol. Succinyl-CoA:acetyl-CoA C-acyltransferase (EC 2.3.1.9, 2.3.1.16), encoded by KDHFCO_04870 or KDHFCO_10185.
- Acetyl-CoA + Propionyl-CoA ⇌ CoA + 2-Methylacetoacetyl-CoA in the cytosol. acetyl-CoA:propanoyl-CoA 2-C-acetyltransferase (EC 2.3.1.9, 2.3.1.16), encoded by KDHFCO_04870 or KDHFCO_10185.
- Acetyl-CoA + Butyryl-CoA ⇌ CoA + 3-Oxohexanoyl-CoA in the cytosol. butanoyl-CoA:acetyl-CoA C-butanoyltransferase (EC 2.3.1.9, 2.3.1.16), encoded by KDHFCO_04870 or KDHFCO_10185.
- Acetyl-CoA + Octanoyl-CoA ⇌ CoA + 3-Oxodecanoyl-CoA in the cytosol. Octanoyl-CoA:acetyl-CoA C-acyltransferase (EC 2.3.1.9, 2.3.1.16), encoded by KDHFCO_04870 or KDHFCO_10185.
- Acetyl-CoA + Myristoyl-CoA ⇌ CoA + 3-Oxopalmitoyl-CoA in the cytosol. myristoyl-CoA:acetylCoA C-myristoyltransferase (EC 2.3.1.9, 2.3.1.16), encoded by KDHFCO_04870 or KDHFCO_10185.
- Acetyl-CoA + Decanoyl-CoA ⇌ CoA + 3-Oxododecanoyl-CoA in the cytosol. Decanoyl-CoA:acetyl-CoA C-acyltransferase (EC 2.3.1.9, 2.3.1.16), encoded by KDHFCO_04870 or KDHFCO_10185.
- Acetyl-CoA + Hexanoyl-CoA ⇌ CoA + 3-Oxooctanoyl-CoA in the cytosol. Hexanoyl-CoA:acetyl-CoA C-acyltransferase (EC 2.3.1.9, 2.3.1.16), encoded by KDHFCO_04870 or KDHFCO_10185.
- CoA + Benzoyl acetyl-CoA ⇌ H+ + Acetyl-CoA + Benzoyl-CoA in the cytosol. rxn03796 (EC 2.3.1.9, 2.3.1.16), encoded by KDHFCO_04870 or KDHFCO_10185.
- Acetyl-CoA + Acyl-CoA ⇌ CoA + 3-Oxoacyl-CoA in the cytosol. Acyl-CoA:acetyl-CoA C-acyltransferase (EC 2.3.1.9, 2.3.1.16), encoded by KDHFCO_04870 or KDHFCO_10185.
- Acetyl-CoA + Lauroyl-CoA ⇌ CoA + 3-Oxotetradecanoyl-CoA in the cytosol. Lauroyl-CoA:acetyl-CoA C-acyltransferase (EC 2.3.1.9, 2.3.1.16), encoded by KDHFCO_04870 or KDHFCO_10185.
- Acetyl-CoA + OPC6-CoA ⇌ CoA + 3-Oxo-OPC8-CoA in the cytosol. rxn07681 (EC 2.3.1.9, 2.3.1.16), encoded by KDHFCO_04870 or KDHFCO_10185.
- Acetyl-CoA + OPC4-CoA ⇌ CoA + 3-Oxo-OPC6-CoA in the cytosol. rxn07685 (EC 2.3.1.9, 2.3.1.16), encoded by KDHFCO_04870 or KDHFCO_10185.
- Acetyl-CoA + (+)-7-Isojasmonic acid CoA ⇌ CoA + 3-Oxo-OPC4-CoA in the cytosol. rxn07689 (EC 2.3.1.9, 2.3.1.16), encoded by KDHFCO_04870 or KDHFCO_10185.
- Acetyl-CoA + (4Z,7Z,10Z,13Z,16Z,19Z)-Docosahexaenoyl-CoA ⇌ CoA + (6Z,9Z,12Z,15Z,18Z,21Z)-3-Oxotetracosahexa-6,9,12,15,18,21-enoyl-CoA in the cytosol. rxn07727 (EC 2.3.1.9, 2.3.1.16), encoded by KDHFCO_04870 or KDHFCO_10185.
- Acetyl-CoA + (4Z,7Z,10Z,13Z,16Z)-Docosapentaenoyl-CoA ⇌ CoA + (6Z,9Z,12Z,15Z,18Z)-3-Oxotetracosapenta-6,9,12,15,18-enoyl-CoA in the cytosol. rxn07743 (EC 2.3.1.9, 2.3.1.16), encoded by KDHFCO_04870 or KDHFCO_10185.
- CoA + 7-Methyl-3-oxo-6-octenoyl-CoA ⇌ Acetyl-CoA + 5-Methylhex-4-enoyl-CoA in the cytosol. 7-methyl-3-oxo-6-octenoyl-CoA:acetyl-CoA C-acyltransferase (EC 2.3.1.9, 2.3.1.16), encoded by KDHFCO_04870 or KDHFCO_10185.
- CoA + 5-Methyl-3-oxo-4-hexenoyl-CoA ⇌ H+ + Acetyl-CoA + Dimethylacryloyl-CoA in the cytosol. 3-methylcrotonyl-CoA:acetyl-CoA C-acyltransferase (EC 2.3.1.9, 2.3.1.16), encoded by KDHFCO_04870 or KDHFCO_10185.
- 2-Oxoglutarate + L-Leucine ⇌ L-Glutamate + 4MOP in the cytosol. L-Leucine:2-oxoglutarate aminotransferase (EC 2.6.1.42), encoded by KDHFCO_06155.
- 2-Oxoglutarate + L-Valine ⇌ L-Glutamate + 3-Methyl-2-oxobutanoate in the cytosol. L-Valine:2-oxoglutarate aminotransferase (EC 2.6.1.42), encoded by KDHFCO_06155.
- 2-Oxoglutarate + L-Isoleucine ⇌ L-Glutamate + 3MOP in the cytosol. L-Isoleucine:2-oxoglutarate aminotransferase (EC 2.6.1.42), encoded by KDHFCO_06155.
- NAD + CoA + 3MOP → CO2 + NADH + 2-Methylbutyryl-CoA in the cytosol. (S)-3-methyl-2-oxopentanoate:NAD+ 2-oxidoreductase (CoA-methylbutanoylating) (EC 1.2.1.25), encoded by KDHFCO_00395 and KDHFCO_00400.
- NAD + CoA + 3-Methyl-2-oxobutanoate → CO2 + NADH + Isobutyryl-CoA in the cytosol. 3-methyl-2-oxobutanoate:NAD+ oxidoreductase (CoA-mehtylpropanoylating) (EC 1.2.1.25), encoded by KDHFCO_00395 and KDHFCO_00400.
- NAD + CoA + 4MOP → CO2 + NADH + Isovaleryl-CoA in the cytosol. 4-methyl-2-oxopentanoate:NAD+ oxidoreductase (CoA-mehtylpropanoylating) (EC 1.2.1.25), encoded by KDHFCO_00395 and KDHFCO_00400.
- CoA + 3alpha,7alpha-Dihydroxy-5beta-24-oxocholestanoyl-CoA → Propionyl-CoA + Chenodeoxyglycocholoyl-CoA in the cytosol. acetyl-CoA C-acyltransferase, putative / 3-ketoacyl-CoA thiolase, putative (EC 2.3.1.9, 2.3.1.16), encoded by KDHFCO_04870 or KDHFCO_10185.
- CoA + 3-Oxostearoyl-CoA → H+ + Acetyl-CoA + Palmitoyl-CoA in the cytosol. 3-ketoacyl-CoA thiolase (EC 2.3.1.9, 2.3.1.16), encoded by KDHFCO_04870 or KDHFCO_10185.

Subsystem: L-isoleucine degradation I